Zeatin biosynthesis in Staphylococcus aureus (strain ED98)
Subsystem of Path2Models BMID000000140730, a genome-scale metabolic model of Staphylococcus aureus (strain ED98). It holds 1 reaction and 1 gene.
The model assigns no subsystems; reactions are grouped by the KEGG pathway of their KEGG reaction, so a group may be only a fragment of its pathway. Arrows are two-way because the pipeline did not curate directions.

- Dimethylallyl diphosphate + polynucleotide <-> diphosphate(3-) + tRNA containing 6-isopentenyladenosine in the intracellular. delta2-isopentenyl-diphosphate:tRNA isopentenyltransferase (EC 2.5.1.75, 2.5.1.8), encoded by SAAV_1277.